C2R02 (sirno/niche_expansion_data): Arginine and proline metabolism
Organism: an organism or community that the file does not name
31 reactions and 35 genes.
The model file names no subsystems; reactions are grouped by the subsystem or pathway that their identifiers have in BiGG, VMH, KEGG or MetaCyc, so a group may be only a fragment of its pathway.

- 4-Aminobutanoate + 2-Oxoglutarate -> L-Glutamate + Succinic semialdehyde in the cytosol. 4-aminobutyrate transaminase (EC 2.6.1.19), encoded by SEED_fig_6666666_304726_peg_119 or SEED_fig_6666666_304726_peg_1712.
- Acetyl-CoA + L-Glutamate -> N-Acetyl-L-glutamate + CoA + H+ in the cytosol. N-acetylglutamate synthase (EC 2.3.1.1), no gene assigned.
- N-Acetyl-L-glutamate + ATP -> N-Acetyl-L-glutamyl 5-phosphate + ADP in the cytosol. Acetylglutamate kinase (EC 2.7.2.8), encoded by SEED_fig_6666666_304726_peg_1231.
- N-Acetyl-L-glutamate 5-semialdehyde + NADP+ + Phosphate <-> N-Acetyl-L-glutamyl 5-phosphate + H+ + NADPH in the cytosol. N-acetyl-g-glutamyl-phosphate reductase (EC 1.2.1.38), encoded by SEED_fig_6666666_304726_peg_1232.
- N2-Acetyl-L-ornithine + 2-Oxoglutarate <-> N-Acetyl-L-glutamate 5-semialdehyde + L-Glutamate in the cytosol. Acetylornithine transaminase (EC 2.6.1.11), encoded by SEED_fig_6666666_304726_peg_1666 or SEED_fig_6666666_304726_peg_2875.
- N-Acetyl-L-glutamate 5-semialdehyde + H2O -> Acetate + L-Glutamate 5-semialdehyde in the cytosol. N-acetylornithine deacetylase, encoded by SEED_fig_6666666_304726_peg_1233.
- L-Glutamate 5-semialdehyde -> 1-Pyrroline-5-carboxylate + H+ + H2O in the cytosol. L-glutamate 5-semialdehyde dehydratase (spontaneous), spontaneous (no gene).
- 1-Pyrroline-5-carboxylate + 2 H2O + NAD+ -> L-Glutamate + H+ + NADH in the cytosol. 1-pyrroline-5-carboxylate dehydrogenase (EC 1.5.1.12), encoded by SEED_fig_6666666_304726_peg_2021.
- ATP + L-Glutamate -> ADP + L-Glutamate 5-phosphate in the cytosol. Glutamate 5-kinase (EC 2.7.2.11), encoded by SEED_fig_6666666_304726_peg_384.
- L-Glutamate 5-phosphate + H+ + NADPH -> L-Glutamate 5-semialdehyde + NADP+ + Phosphate in the cytosol. Glutamate-5-semialdehyde dehydrogenase (EC 1.2.1.41), encoded by SEED_fig_6666666_304726_peg_383.
- 1-Pyrroline-5-carboxylate + 2 H+ + NADPH -> NADP+ + L-Proline in the cytosol. Pyrroline-5-carboxylate reductase (EC 1.5.1.2), encoded by SEED_fig_6666666_304726_peg_4994.
- FAD + L-Proline -> 1-Pyrroline-5-carboxylate + FADH2 + H+ in the cytosol. Proline dehydrogenase (EC 1.5.99.8), encoded by SEED_fig_6666666_304726_peg_2021.
- H2O + NAD+ + Succinic semialdehyde -> 2 H+ + NADH + Succinate in the cytosol. Succinate-semialdehyde dehydrogenase (NAD) (EC 1.2.1.24), encoded by SEED_fig_6666666_304726_peg_120 or SEED_fig_6666666_304726_peg_3162.
- H2O + NADP+ + Succinic semialdehyde -> 2 H+ + NADPH + Succinate in the cytosol. Succinate-semialdehyde dehydrogenase (NADP) (EC 1.2.1.79), encoded by SEED_fig_6666666_304726_peg_120 or SEED_fig_6666666_304726_peg_287 or SEED_fig_6666666_304726_peg_3162.
- N2-Acetyl-L-ornithine + H2O -> Acetate + Ornithine in the cytosol. Acetylornithine deacetylase (EC 3.5.1.16), encoded by SEED_fig_6666666_304726_peg_1233.
- Carbamoyl phosphate + Ornithine <-> L-Citrulline + H+ + Phosphate in the cytosol. Ornithine carbamoyltransferase (EC 2.1.3.3), encoded by SEED_fig_6666666_304726_peg_1230.
- L-Aspartate + ATP + L-Citrulline -> AMP + N(omega)-(L-Arginino)succinate + H+ + Diphosphate in the cytosol. Argininosuccinate synthase (EC 6.3.4.5), encoded by SEED_fig_6666666_304726_peg_1228 or SEED_fig_6666666_304726_peg_1229.
- N(omega)-(L-Arginino)succinate <-> L-Arginine + Fumarate in the cytosol. Argininosuccinate lyase (EC 4.3.2.1), encoded by SEED_fig_6666666_304726_peg_1228.
- L-Arginine + Succinyl-CoA -> CoA + H+ + N2-Succinyl-L-arginine in the cytosol. Arginine succinyltransferase (EC 2.3.1.109), encoded by SEED_fig_6666666_304726_peg_1667 or SEED_fig_6666666_304726_peg_2874.
- 2 H+ + 2 H2O + N2-Succinyl-L-arginine -> CO2 + 2 Ammonium + N2-Succinyl-L-ornithine in the cytosol. Succinylarginine dihydrolase (EC 3.5.3.23), encoded by SEED_fig_6666666_304726_peg_1666 or SEED_fig_6666666_304726_peg_4051.
- 2-Oxoglutarate + N2-Succinyl-L-ornithine -> L-Glutamate + N2-Succinyl-L-glutamate 5-semialdehyde in the cytosol. Succinylornithine transaminase (EC 2.6.1.81), encoded by SEED_fig_6666666_304726_peg_1666 or SEED_fig_6666666_304726_peg_2875.
- H2O + NAD+ + N2-Succinyl-L-glutamate 5-semialdehyde -> 2 H+ + NADH + N2-Succinyl-L-glutamate in the cytosol. Succinylglutamic semialdehyde dehydrogenase (EC 1.2.1.71), encoded by SEED_fig_6666666_304726_peg_1668 or SEED_fig_6666666_304726_peg_2873.
- H2O + N2-Succinyl-L-glutamate -> L-Glutamate + Succinate in the cytosol. Succinylglutamate desuccinylase (EC 3.5.1.96), encoded by SEED_fig_6666666_304726_peg_470.
- Ornithine -> Ammonium + L-Proline in the cytosol. Ornithine cyclodeaminase (EC 4.3.1.12), encoded by SEED_fig_6666666_304726_peg_2063.
- S-Adenosyl-L-methionine + H+ -> S-Adenosylmethioninamine + CO2 in the cytosol. Adenosylmethionine decarboxylase (EC 4.1.1.50), encoded by SEED_fig_6666666_304726_peg_2870.
- S-Adenosylmethioninamine + Putrescine -> 5-Methylthioadenosine + H+ + Spermidine in the cytosol. Spermidine synthase (EC 2.5.1.16), encoded by SEED_fig_6666666_304726_peg_181.
- 5-Methylthioadenosine + H2O -> 5-Methylthio-D-ribose + Adenine in the cytosol. Methylthioadenosine nucleosidase (EC 3.2.2.9), encoded by SEED_fig_6666666_304726_peg_925.
- Agmatine + H2O -> Putrescine + Urea in the cytosol. Agmatinase (EC 3.5.3.11), encoded by SEED_fig_6666666_304726_peg_1752.
- 2-Oxoglutarate + Putrescine -> 4-Aminobutanal + L-Glutamate in the cytosol. Putrescine Transaminase (EC 2.6.1.82), no gene assigned.
- H2O + L-Prolinylglycine -> Glycine + L-Proline in the cytosol. Aminopeptidase (pro-gly), encoded by SEED_fig_6666666_304726_peg_4578 or SEED_fig_6666666_304726_peg_4640 or SEED_fig_6666666_304726_peg_494 or SEED_fig_6666666_304726_peg_64.
- 2 ATP + L-Glutamine + H2O + Bicarbonate -> 2 ADP + Carbamoyl phosphate + L-Glutamate + 2 H+ + Phosphate in the cytosol. Carbamoyl-phosphate synthase (glutamine-hydrolysing) (EC 6.3.5.5), encoded by SEED_fig_6666666_304726_peg_2722 or SEED_fig_6666666_304726_peg_4400 or SEED_fig_6666666_304726_peg_4401 or (SEED_fig_6666666_304726_peg_4400 and SEED_fig_6666666_304726_peg_4401).